Pathway: Aminobenzoate degradation - Pasteurella multocida 36950
KEGG pathway pmp00627
Organism: Pasteurella multocida 36950 (Prokaryotes > Bacteria > other Gammaproteobacteria > Pasteurella)
Genes are placed on KEGG's reference pathway by orthology. The organism may not use every step.
Class: Metabolism > Xenobiotics biodegradation and metabolism

## Reactions
- Benzoyl phosphate => Benzoate. Benzoyl phosphate + H2O <=> Benzoate + Orthophosphate (R01421, EC 3.6.1.7). Catalysed by acylphosphatase: acyP (Pmu_04600).
- Phenol => 4-Hydroxybenzoate. 4-Hydroxybenzoate <=> Phenol + CO2 (R01238, EC 4.1.1.61). Catalysed by flavin prenyltransferase: ubiX (Pmu_07660).
